Lysine degradation in an organism or community that the file does not name
Subsystem of S73_minglc_871_04-11-2021 (andreas-wagner-uzh/community-assembly-2022), a genome-scale metabolic model of an organism or community that the file does not name. It holds 4 reactions.
The model file names no subsystems; reactions are grouped by the subsystem or pathway that their identifiers have in BiGG, VMH, KEGG or MetaCyc, so a group may be only a fragment of its pathway.

- H2O + 5-Acetamidopentanoate <=> Acetate + 5-Aminopentanoate in the cytosol. 5-Acetamidopentanoate amidohydrolase, no gene assigned.
- O2 + L-Lysine => H2O + CO2 + 5-Aminopentanamide in the cytosol. L-Lysine:oxygen 2-oxidoreductase (decarboxylating), no gene assigned.
- H2O + NADP + 2,5-Diaminohexanoate <=> NADPH + NH3 + H+ + 2-Amino-5-oxohexanoate in the cytosol. 2,5-Diaminohexanoate:NADP+ oxidoreductase (deaminating), no gene assigned.
- O2 + L-Pipecolate => H2O2 + delta1-Piperideine-6-L-carboxylate in the cytosol. L-Pipecolate:oxygen 1,6-oxidoreductase, no gene assigned.